A KEGG organism pathway
Organism: Chryseobacterium indoltheticum (Prokaryotes > Bacteria > Bacteroidota > Chryseobacterium)
The steps and any description are KEGG's general ones. This genome's genes are matched to them by orthology.

## Reactions
Sulfate => Adenylyl sulfate. ATP + Sulfate <=> Diphosphate + Adenylyl sulfate (R00529, EC 2.7.7.4). Catalysed by sulfate adenylyltransferase subunit 1: EG358_09275; sulfate adenylyltransferase subunit 2: cysD (EG358_09270).
3'-Phosphoadenylyl sulfate => Sulfite. Thioredoxin + 3'-Phosphoadenylyl sulfate <=> Thioredoxin disulfide + Sulfite + Adenosine 3',5'-bisphosphate (R02021, EC 1.8.4.8). Catalysed by phosphoadenosine phosphosulfate reductase: EG358_09265.
Sulfite => Hydrogen sulfide. Hydrogen sulfide + 3 NADP+ + 3 H2O <=> Sulfite + 3 NADPH + 3 H+ (R00858, EC 1.8.1.2). Catalysed by sulfite reductase (NADPH) flavoprotein alpha-component: EG358_12855.

## Other genes on the map
EG358_16835: DoxX family membrane protein [K05908; EC 1.8.5.2]

This pathway is Sulfur cycle - Chryseobacterium indoltheticum.
KEGG pathway cil01320
Class: Pathway map
